One subsystem of M_xanthus_V4_efflux_P_Yeast (BondonMickael/M_xanthus-E_coli-Predation), a genome-scale metabolic model of an organism or community that the file does not name: 5 reactions and 3 genes.
The model file names no subsystems; reactions are grouped by the subsystem or pathway that their identifiers have in BiGG, VMH, KEGG or MetaCyc, so a group may be only a fragment of its pathway.

- 1,2-Dianteisoheptadecanoyl-sn-glycerol + ATP <-> 1,2-dianteisoheptadecanoyl-sn-glycerol 3-phosphate + ADP in the cytosol. anteisoheptadecanoyl-Diacylglycerol kinase (EC 2.7.1.107), encoded by MXAN_2813.
- 2 Geranylgeranyl diphosphate -> H+ + PPi + Prephytoene diphosphate in the cytosol. Geranylgeranyl-diphosphate:geranylgeranyl-diphosphate geranylgeranyltransferase [c] (EC 2.5.1.32, 2.5.1.99), encoded by MXAN_0896.
- Prephytoene diphosphate -> H+ + All-trans-Phytoene + PPi in the cytosol. prephytoene diphosphate:geranylgeranyl-diphosphate geranylgeranyltransferase [c] (EC 2.5.1.32), encoded by MXAN_0896.
- Prephytoene diphosphate -> Phytoene + H+ + PPi in the cytosol. prephytoene diphosphate:geranylgeranyl-diphosphate geranylgeranyltransferase [c] (EC 2.5.1.32), encoded by MXAN_0896.
- 4,4'-Diaponeurosporene + FAD + H+ <-> 4,4'-Diapolycopene + FADH2 in the cytosol. 4,4'-diapophytoene:FAD oxidoreductase [c] (EC 1.3.8.2), encoded by MXAN_7517.

Genes: MXAN_0896, MXAN_2813, MXAN_7517

Subsystem: Carotenoid biosynthesis